Cysteine Metabolism in Buchnera aphidicola str. APS (Acyrthosiphon pisum)
Subsystem of Buchnera_aphidicola_str._APS_(Acyrthosiphon_pisum)_SEED_model (dengxiao01/model_contorl), a genome-scale metabolic model of Buchnera aphidicola str. APS (Acyrthosiphon pisum). It holds 6 reactions and 8 genes.
The model file names no subsystems; reactions are grouped by the subsystem or pathway that their identifiers have in BiGG, VMH, KEGG or MetaCyc, so a group may be only a fragment of its pathway.

reaction | equation | compartment | EC | gene rule | PMID
mnxr104650c3 | 4 H(+) + sulfite + 3 NADPH → hydrogen sulfide + 3 NADP(+) + 3 H2O | cytoplasm | 1.8.1.2, 1.8.2.2 | peg.407 and peg.408 | -
mnxr97007c3 | hydrogen sulfide + O-acetyl-L-serine → acetate + L-cysteine | cytoplasm | 2.5.1.47, 2.5.1.65 | peg.71 | -
mnxr95828c3 | glycine + L-cysteine ⇌ L-cysteinylglycine + H2O | cytoplasm | 3.4.11.1, 3.4.11.2, 3.4.11.23, 3.4.13.-, 3.4.13.18 | peg.227 or peg.353 | -
mnxr96994c3 | L-cysteine + H2O → hydrogen sulfide + H(+) + pyruvate + NH4(+) | cytoplasm | 4.1.99.1, 4.4.1.1, 4.4.1.11, 4.4.1.13, 4.4.1.28, 4.4.1.3, 4.4.1.8 | - | -
mnxr189852c3 | adenosine 5'-phosphosulfate + GDP + diphosphate + phosphate ⇌ GTP + ATP + sulfate + H2O | cytoplasm | 2.7.7.4 | peg.403 and peg.404 | -
mnxr190736c3 | adenosine 3',5'-bisphosphate + H2O → AMP + phosphate | cytoplasm | 3.1.3.7, 3.1.3.97 | peg.533 | -

Genes: peg.407, peg.408, peg.403, peg.404, peg.533, peg.227, peg.353, peg.71